chlorpyrifos degradation in an organism or community that the file does not name
Subsystem of GCA_000828055.2 (dienerlab/2026_strain_course), a genome-scale metabolic model of an organism or community that the file does not name. It holds 3 reactions and 1 gene.

1. rxn03721 (rxn03721_c0), EC 3.1.8.1
   H2O + DNTP <=> H+ + PNP + DETP  (cytosol)
   Genes: CP010523_2_4883

2. rxn03837 (rxn03837_c0), EC 3.1.8.1
   H2O + Paraoxon <=> H+ + PNP + Diethylphosphoric acid  (cytosol)
   Genes: CP010523_2_4883

3. rxn11584 (rxn11584_c0), EC 3.1.8.1
   H2O + Aryl dialkyl phosphate <=> H+ + Phenol + Dialkyl phosphate  (cytosol)
   Genes: CP010523_2_4883